Anaplerotic Reactions in an organism or community that the file does not name
Subsystem of SRR9275538.asm1 (Gibbons-Lab/2021_microbiome_course_data), a genome-scale metabolic model of an organism or community that the file does not name. It holds 4 reactions and 5 genes.
The model file names no subsystems; reactions are grouped by the subsystem or pathway that their identifiers have in BiGG, VMH, KEGG or MetaCyc, so a group may be only a fragment of its pathway.

1. Malic enzyme (NADP), EC 1.1.1.40
   L-Malate + NADP+ -> CO2 + NADPH + Pyruvate  (cytosol)
   Genes: k141_70_6
   Rhea 18253, 18254; KEGG R00216; MetaNetX MNXR101443

2. Inorganic diphosphatase, EC 3.6.1.1
   H2O + Diphosphate -> H+ + 2 Phosphate  (cytosol)
   Genes: k141_14_98 or k141_60_46 or k141_9_8
   Rhea 24576, 24577; KEGG R00004; MetaNetX MNXR100808

3. Inorganic triphosphatase, EC 3.6.1.25
   H2O + Inorganic triphosphate -> H+ + Phosphate + Diphosphate  (cytosol)
   Genes: k141_60_46 or k141_9_8
   Rhea 14157, 14158; KEGG R00138; MetaNetX MNXR103069

4. Phosphoenolpyruvate carboxylase, EC 4.1.1.31
   CO2 + H2O + Phosphoenolpyruvate -> H+ + Oxaloacetate + Phosphate  (cytosol)
   Genes: k141_38_1
   Rhea 23072, 23073; KEGG R00345; MetaNetX MNXR103096